Homologous recombination - Synechococcus sp. CBW1107
KEGG pathway sycb03440
Organism: Synechococcus sp. CBW1107 (Prokaryotes > Bacteria > Cyanobacteriota > Synechococcus)
Derived from the reference map by orthology, which does not show that the pathway is active here.
Only part of this genome's gene assignments is listed here.
Class: Genetic Information Processing > Replication and repair

Homologous recombination (HR) is essential for the accurate repair of DNA double-strand breaks (DSBs), potentially lethal lesions. HR takes place in the late S-G2 phase of the cell cycle and involves the generation of a single-stranded region of DNA, followed by strand invasion, formation of a Holliday junction, DNA synthesis using the intact strand as a template, branch migration and resolution. It is investigated that RecA/Rad51 family proteins play a central role. The breast cancer susceptibility protein Brca2 and the RecQ helicase BLM (Bloom syndrome mutated) are tumor suppressors that maintain genome integrity, at least in part, through HR.

Genes
recG (I1E95_13440): ATP-dependent DNA helicase RecG [K03655; EC 5.6.2.4]
